A KEGG organism pathway
Organism: Serratia sp. FS14 (Prokaryotes > Bacteria > Enterobacteria > Serratia) (part 2 of 2)
The steps and any description are KEGG's general ones. This genome's genes are matched to them by orthology.

[Further reactions]
* Succinate semialdehyde <=> Succinate. Succinate semialdehyde + NADP+ + H2O <=> Succinate + NADPH + H+ (R00714, EC 1.2.1.16, 1.2.1.79). Catalysed by succinate-semialdehyde dehydrogenase / glutarate-semialdehyde dehydrogenase: L085_06870, L085_08230, L085_13055, L085_16090.
* (S)-3-Hydroxybutanoyl-CoA <=> Acetoacetyl-CoA. (S)-3-Hydroxybutanoyl-CoA + NADP+ <=> Acetoacetyl-CoA + NADPH + H+ (R01976, EC 1.1.1.157). Catalysed by 3-hydroxybutyryl-CoA dehydrogenase: L085_01400, L085_13125, L085_19570.
* L-Glutamate <=> L-Glutamine. 2 L-Glutamate + NADP+ <=> L-Glutamine + 2-Oxoglutarate + NADPH + H+ (R00114, EC 1.4.1.13). Catalysed by glutamate synthase (NADPH) large chain: gltB; glutamate synthase (NADPH) small chain: gltD.
* L-Glutamate <=> 2-Oxoglutarate. L-Glutamate + NAD+ + H2O <=> 2-Oxoglutarate + Ammonia + NADH + H+ (R00243, EC 1.4.1.3). Catalysed by glutamate dehydrogenase (NAD(P)+): L085_16395.
* 2-Oxoglutarate <=> Succinyl-CoA. 2-Oxoglutarate + CoA + NAD+ <=> Succinyl-CoA + CO2 + NADH + H+ (R08549, EC 1.2.1.105). Catalysed by 2-oxoglutarate dehydrogenase E1 component: sucA (L085_22290); dihydrolipoyl dehydrogenase: L085_03805, L085_07935; 2-oxoglutarate dehydrogenase E2 component (dihydrolipoamide succinyltransferase): L085_22285.
* 4-Aminobutanoate <=> Succinate semialdehyde. 4-Aminobutanoate + 2-Oxoglutarate <=> Succinate semialdehyde + L-Glutamate (R01648, EC 2.6.1.19). Catalysed by 4-aminobutyrate aminotransferase: L085_06865.
* L-Glutamate <=> L-Glutamyl-tRNA(Glu). tRNA(Glu) + L-Glutamate + ATP <=> L-Glutamyl-tRNA(Glu) + Diphosphate + AMP (R05578, EC 6.1.1.17). Catalysed by glutamyl-tRNA synthetase: gltX (L085_10990).
* L-Glutamyl-tRNA(Glu) <=> (S)-4-Amino-5-oxopentanoate. L-Glutamyl-tRNA(Glu) + NADPH + H+ <=> (S)-4-Amino-5-oxopentanoate + tRNA(Glu) + NADP+ (R04109, EC 1.2.1.70). Catalysed by glutamyl-tRNA reductase: hemA (L085_18705).
* (S)-4-Amino-5-oxopentanoate <=> 5-Aminolevulinate. 5-Aminolevulinate <=> (S)-4-Amino-5-oxopentanoate (R02272, EC 5.4.3.8). Catalysed by glutamate-1-semialdehyde 2,1-aminomutase: L085_00415.
* 5-Aminolevulinate <=> Porphobilinogen. 2 5-Aminolevulinate <=> Porphobilinogen + 2 H2O (R00036, EC 4.2.1.24). Catalysed by porphobilinogen synthase: L085_05660.
* Porphobilinogen <=> Hydroxymethylbilane. 4 Porphobilinogen + H2O <=> Hydroxymethylbilane + 4 Ammonia (R00084, EC 2.5.1.61). Catalysed by hydroxymethylbilane synthase: hemC (L085_05305).
* Hydroxymethylbilane <=> Uroporphyrinogen III. Hydroxymethylbilane <=> Uroporphyrinogen III + H2O (R03165, EC 4.2.1.75). Catalysed by uroporphyrinogen-III synthase: hemD (L085_05300).
* Uroporphyrinogen III <=> Precorrin 2. 2 S-Adenosyl-L-methionine + Uroporphyrinogen III <=> 2 S-Adenosyl-L-homocysteine + Precorrin 2 (R03194, EC 2.1.1.107). Catalysed by uroporphyrin-III C-methyltransferase / precorrin-2 dehydrogenase / sirohydrochlorin ferrochelatase: L085_00280, cysG (L085_03025); uroporphyrin-III C-methyltransferase: L085_05295.
* Precorrin 2 <=> Sirohydrochlorin. Precorrin 2 + NAD+ <=> Sirohydrochlorin + NADH + H+ (R03947, EC 1.3.1.76). Catalysed by uroporphyrin-III C-methyltransferase / precorrin-2 dehydrogenase / sirohydrochlorin ferrochelatase: L085_00280, cysG.
* Isocitrate <=> Glyoxylate. Isocitrate <=> Succinate + Glyoxylate (R00479, EC 4.1.3.1). Catalysed by isocitrate/methylisocitrate lyase: L085_05895.
* 3-Phospho-D-glycerate <=> 3-Phosphonooxypyruvate. 3-Phospho-D-glycerate + NAD+ <=> 3-Phosphonooxypyruvate + NADH + H+ (R01513, EC 1.1.1.95). Catalysed by D-3-phosphoglycerate dehydrogenase / 2-oxoglutarate reductase: L085_08325.
* Glycerone phosphate <=> Methylglyoxal. Glycerone phosphate <=> Methylglyoxal + Orthophosphate (R01016, EC 4.2.3.3). Catalysed by methylglyoxal synthase: L085_19765.
* D-Ribose 5-phosphate <=> 5-Phospho-alpha-D-ribose 1-diphosphate. ATP + D-Ribose 5-phosphate <=> AMP + 5-Phospho-alpha-D-ribose 1-diphosphate (R01049, EC 2.7.6.1). Catalysed by ribose-phosphate pyrophosphokinase: L085_18720.
* L-Lysine <=> N6-Hydroxy-L-lysine. L-Lysine + Oxygen + NADPH + H+ <=> N6-Hydroxy-L-lysine + NADP+ + H2O (R00448, EC 1.14.13.59). Catalysed by lysine N6-hydroxylase: L085_07285.
* L-Serine <=> O-Acetyl-L-serine. L-Serine + Acetyl-CoA <=> O-Acetyl-L-serine + CoA (R00586, EC 2.3.1.30). Catalysed by serine O-acetyltransferase: cysE (L085_04010), L085_18655.
* Hydrogen sulfide + O-Acetyl-L-serine <=> Acetate + L-Cysteine. O-Acetyl-L-serine + Hydrogen sulfide <=> L-Cysteine + Acetate (R00897, EC 2.5.1.47). Catalysed by cysteine synthase: L085_10895, L085_23310.
* L-Serine <=> 5,10-Methylenetetrahydromethanopterin. L-Serine + 5,6,7,8-Tetrahydromethanopterin <=> 5,10-Methylenetetrahydromethanopterin + Glycine + H2O (R09099, EC 2.1.2.1). Catalysed by glycine hydroxymethyltransferase: glyA.
* 2-Phospho-D-glycerate <=> 3-Phospho-D-glycerate (R01518, EC 5.4.2.11, 5.4.2.12). Catalysed by 2,3-bisphosphoglycerate-dependent phosphoglycerate mutase: L085_22170; 2,3-bisphosphoglycerate-independent phosphoglycerate mutase: L085_04035; 2,3-bisphosphoglycerate-dependent phosphoglycerate mutase: L085_00910.
* alpha-D-Glucose 6-phosphate <=> beta-D-Fructose 6-phosphate (R02740, EC 5.3.1.9). Catalysed by glucose-6-phosphate isomerase: pgi.
* 4-Hydroxybenzoate <=> Phenol. 4-Hydroxybenzoate <=> Phenol + CO2 (R01238, EC 4.1.1.61). Catalysed by vanillate/4-hydroxybenzoate decarboxylase subunit C: L085_01350; flavin prenyltransferase: L085_01355, L085_11470; vanillate/4-hydroxybenzoate decarboxylase subunit D: L085_01345.
* 3,4-Dihydroxybenzoate <=> 3-Carboxy-cis,cis-muconate. 3,4-Dihydroxybenzoate + Oxygen <=> 3-Carboxy-cis,cis-muconate (R01631, EC 1.13.11.3). Catalysed by protocatechuate 3,4-dioxygenase, alpha subunit: L085_12785; protocatechuate 3,4-dioxygenase, beta subunit: L085_12780.
* Formate <=> CO2. Formate + NAD+ <=> H+ + CO2 + NADH (R00519, EC 1.17.1.9). Catalysed by formate dehydrogenase major subunit: L085_04795, L085_04800; formate dehydrogenase iron-sulfur subunit: L085_04805; formate dehydrogenase subunit gamma: L085_04810.
* 4-Hydroxybenzoate <=> 3,4-Dihydroxybenzoate. 4-Hydroxybenzoate + Oxygen + NADPH + H+ <=> 3,4-Dihydroxybenzoate + NADP+ + H2O (R01298, EC 1.14.13.2). Catalysed by p-hydroxybenzoate 3-monooxygenase: L085_16225.
* S-(Hydroxymethyl)glutathione <=> S-Formylglutathione. S-(Hydroxymethyl)glutathione + NAD+ <=> S-Formylglutathione + NADH + H+ (R06983, EC 1.1.1.284). Catalysed by S-(hydroxymethyl)glutathione dehydrogenase / alcohol dehydrogenase: L085_20795.
* S-Formylglutathione <=> Formate. S-Formylglutathione + H2O <=> Formate + Glutathione (R00527, EC 3.1.2.12). Catalysed by S-formylglutathione hydrolase: L085_20800.
* D-Gluconic acid <=> 6-Phospho-D-gluconate. ATP + D-Gluconic acid <=> ADP + 6-Phospho-D-gluconate (R01737, EC 2.7.1.12). Catalysed by gluconokinase: gntK (L085_03270), gntK (L085_05920).
* D-Gluconic acid <=> 2-Keto-D-gluconic acid. D-Gluconic acid + NADP+ <=> 2-Keto-D-gluconic acid + NADPH + H+ (R01739, EC 1.1.1.215). Catalysed by glyoxylate/hydroxypyruvate/2-ketogluconate reductase: L085_04680.
* D-Gluconic acid <=> 2-Keto-D-gluconic acid. D-Gluconic acid + FAD <=> 2-Keto-D-gluconic acid + FADH2 (R01741, EC 1.1.99.3). Catalysed by gluconate 2-dehydrogenase alpha chain: L085_17945; gluconate 2-dehydrogenase gamma chain: L085_17950; gluconate 2-dehydrogenase (acceptor) , cytochrome c subunit: L085_17940.
* L-Aspartate 4-semialdehyde <=> (2S,4S)-4-Hydroxy-2,3,4,5-tetrahydrodipicolinate. L-Aspartate 4-semialdehyde + Pyruvate <=> (2S,4S)-4-Hydroxy-2,3,4,5-tetrahydrodipicolinate + H2O (R10147, EC 4.3.3.7). Catalysed by 4-hydroxy-tetrahydrodipicolinate synthase: L085_10575, L085_17500.
* L-2,4-Diaminobutanoate <=> 1,3-Diaminopropane. L-2,4-Diaminobutanoate <=> 1,3-Diaminopropane + CO2 (R07650, EC 4.1.1.86). Catalysed by L-2,4-diaminobutyrate decarboxylase: L085_16575.
* 2-Oxohept-3-enedioate <=> 2,4-Dihydroxyhept-2-enedioate. 2-Oxohept-3-enedioate + H2O <=> 2,4-Dihydroxyhept-2-enedioate (R04132, EC 4.2.1.-). Catalysed by 2-oxo-hept-3-ene-1,7-dioate hydratase: L085_01170.
* 3-Hydroxypimeloyl-CoA <=> 3-Oxopimeloyl-CoA. 3-Hydroxypimeloyl-CoA + NAD+ <=> 3-Oxopimeloyl-CoA + NADH + H+ (R05305, EC 1.1.1.35). Catalysed by 3-hydroxyacyl-CoA dehydrogenase / enoyl-CoA hydratase / 3-hydroxybutyryl-CoA epimerase: fadJ; 3-hydroxyacyl-CoA dehydrogenase / enoyl-CoA hydratase / 3-hydroxybutyryl-CoA epimerase / enoyl-CoA isomerase: fadB.
* 3-Oxopimeloyl-CoA <=> Glutaryl-CoA. 3-Oxopimeloyl-CoA + CoA <=> Glutaryl-CoA + Acetyl-CoA (R05586, EC 2.3.1.16). Catalysed by acetyl-CoA acyltransferase: fadA, fadI.
* Ammonia <=> L-Glutamine. ATP + L-Glutamate + Ammonia <=> ADP + Orthophosphate + L-Glutamine (R00253, EC 6.3.1.2). Catalysed by glutamine synthetase: glnA (L085_04270).
* (S)-Ureidoglycolate <=> Oxalureate. (S)-Ureidoglycolate + NAD+ <=> Oxalureate + NADH + H+ (R02935, EC 1.1.1.350). Catalysed by ureidoglycolate dehydrogenase (NAD+): L085_22955.
* (S)-Ureidoglycolate <=> Oxalureate. (S)-Ureidoglycolate + NADP+ <=> Oxalureate + NADPH + H+ (R02936, EC 1.1.1.154). Catalysed by ureidoglycolate dehydrogenase (NAD+): L085_22955.
* Allantoate <=> (S)-Ureidoglycine. Allantoate + H2O <=> (S)-Ureidoglycine + Ammonia + CO2 (R02423, EC 3.5.3.9). Catalysed by allantoate deiminase: L085_22960, L085_24105.
* (S)-Ureidoglycine <=> (S)-Ureidoglycolate. (S)-Ureidoglycine + H2O <=> (S)-Ureidoglycolate + Ammonia (R05554, EC 3.5.3.26). Catalysed by (S)-ureidoglycine aminohydrolase: L085_22970.
* 3'-Phosphoadenylyl sulfate <=> Adenylyl sulfate. 3'-Phosphoadenylyl sulfate + H2O <=> Adenylyl sulfate + Orthophosphate (R00508, EC 3.1.3.7). Catalysed by 3'(2'), 5'-bisphosphate nucleotidase: L085_02105.
* O-Succinyl-L-homoserine + Hydrogen sulfide <=> L-Homocysteine + Succinate (R01288, EC 2.5.1.48). Catalysed by cystathionine gamma-synthase: L085_03860.
* Hydrogen sulfide <=> Polysulfide. n Hydrogen sulfide + n Quinone <=> Polysulfide + n Hydroquinone (R10152, EC 1.8.5.4). Catalysed by sulfide:quinone oxidoreductase: L085_00345, L085_16705.
* 3-Oxoadipate <=> 3-Oxoadipyl-CoA. Succinyl-CoA + 3-Oxoadipate <=> Succinate + 3-Oxoadipyl-CoA (R02990, EC 2.8.3.6). Catalysed by 3-oxoadipate CoA-transferase, alpha subunit: L085_12815; 3-oxoadipate CoA-transferase, beta subunit: L085_12810.
* Thiosulfate <=> Sulfite. Thiosulfate + Cyanide ion <=> Sulfite + Thiocyanate (R01931, EC 2.8.1.1). Catalysed by thiosulfate/3-mercaptopyruvate sulfurtransferase: L085_21445; thiosulfate sulfurtransferase: glpE (L085_03215).
* Thiosulfate <=> Tetrathionate. Tetrathionate + 2 e- <=> 2 Thiosulfate (R10150). Catalysed by tetrathionate reductase subunit A: L085_11895; tetrathionate reductase subunit B: L085_11885; tetrathionate reductase subunit C: L085_11890.
* Carbamoyl phosphate <=> Ammonia + CO2. ATP + Ammonia + HCO3- <=> ADP + Carbamoyl phosphate + H2O (R00150, EC 2.7.2.2). Catalysed by carbamate kinase: L085_22935.
* D-Glucose 1-phosphate <=> UDP-glucose. UTP + D-Glucose 1-phosphate <=> Diphosphate + UDP-glucose (R00289, EC 2.7.7.9). Catalysed by UTP--glucose-1-phosphate uridylyltransferase: L085_15200, L085_20670, L085_20675.
* UDP-glucose <=> UDP-glucuronate. UDP-glucose + H2O + 2 NAD+ <=> UDP-glucuronate + 2 NADH + 2 H+ (R00286, EC 1.1.1.22). Catalysed by UDPglucose 6-dehydrogenase: L085_15205.
* O-Phospho-L-serine <=> L-Serine. O-Phospho-L-serine + H2O <=> L-Serine + Orthophosphate (R00582, EC 3.1.3.3). Catalysed by phosphoserine phosphatase: serB (L085_00975).
* (R)-Lactate <=> Pyruvate. (R)-Lactate + NAD+ <=> Pyruvate + NADH + H+ (R00704, EC 1.1.1.28). Catalysed by D-lactate dehydrogenase (quinone): L085_21755; D-lactate dehydrogenase: L085_15755.
* Ethanol <=> Acetaldehyde. Ethanol + NADP+ <=> Acetaldehyde + NADPH + H+ (R00746, EC 1.1.1.2). Catalysed by alcohol dehydrogenase (NADP+): L085_06170.
* Ethanol <=> Acetaldehyde. Ethanol + NAD+ <=> Acetaldehyde + NADH + H+ (R00754, EC 1.1.1.1). Catalysed by S-(hydroxymethyl)glutathione dehydrogenase / alcohol dehydrogenase: L085_20795; acetaldehyde dehydrogenase / alcohol dehydrogenase: L085_15225; alcohol dehydrogenase, propanol-preferring: L085_16690.
* D-Fructose 1-phosphate <=> Glycerone phosphate. D-Fructose 1-phosphate <=> Glycerone phosphate + D-Glyceraldehyde (R02568, EC 4.1.2.13). Catalysed by fructose-bisphosphate aldolase, class II: L085_08265; fructose-bisphosphate aldolase, class I: L085_10235.
* D-Glucose 1-phosphate <=> alpha-D-Glucose. D-Glucose 1-phosphate + H2O <=> alpha-D-Glucose + Orthophosphate (R00947, EC 3.1.3.10). Catalysed by glucose-1-phosphatase: L085_12520; glucose-1-phosphatase: L085_04260.
* alpha-D-Glucose <=> beta-D-Glucose (R01602, EC 5.1.3.3). Catalysed by aldose 1-epimerase: L085_22160.
* beta-D-Glucose <=> beta-D-Glucose 6-phosphate. ATP + beta-D-Glucose <=> ADP + beta-D-Glucose 6-phosphate (R01600, EC 2.7.1.2). Catalysed by glucokinase: glk (L085_11045).
* alpha-D-Glucose <=> alpha-D-Glucose 6-phosphate. ATP + alpha-D-Glucose <=> ADP + alpha-D-Glucose 6-phosphate (R01786, EC 2.7.1.2). Catalysed by glucokinase: glk.
* D-Glucose 1-phosphate <=> alpha-D-Glucose 6-phosphate (R00959, EC 5.4.2.2). Catalysed by phosphoglucomutase: L085_22415.
* Butanal <=> Butanoyl-CoA. Butanal + CoA + NAD+ <=> Butanoyl-CoA + NADH + H+ (R01172, EC 1.2.1.10). Catalysed by acetaldehyde dehydrogenase / alcohol dehydrogenase: L085_15225.
* Butanoyl-CoA <=> Crotonoyl-CoA. Butanoyl-CoA + NAD+ <=> Crotonoyl-CoA + NADH + H+ (R01171, EC 1.3.1.44). Catalysed by enoyl-[acyl-carrier protein] reductase / trans-2-enoyl-CoA reductase (NAD+): L085_18945.
* myo-Inositol <=> 2,4,6/3,5-Pentahydroxycyclohexanone. myo-Inositol + NAD+ <=> 2,4,6/3,5-Pentahydroxycyclohexanone + NADH + H+ (R01183, EC 1.1.1.18). Catalysed by myo-inositol 2-dehydrogenase / D-chiro-inositol 1-dehydrogenase: L085_03310.
* 2,4,6/3,5-Pentahydroxycyclohexanone <=> 3D-3,5/4-Trihydroxycyclohexane-1,2-dione. 2,4,6/3,5-Pentahydroxycyclohexanone <=> 3D-3,5/4-Trihydroxycyclohexane-1,2-dione + H2O (R02782, EC 4.2.1.44). Catalysed by inosose dehydratase: L085_03300, L085_18395.
* 3D-3,5/4-Trihydroxycyclohexane-1,2-dione <=> 5-Deoxy-D-glucuronate. 3D-3,5/4-Trihydroxycyclohexane-1,2-dione + H2O <=> 5-Deoxy-D-glucuronate (R08603, EC 3.7.1.22). Catalysed by 3D-(3,5/4)-trihydroxycyclohexane-1,2-dione acylhydrolase (decyclizing): L085_03315.
* 5-Deoxy-D-glucuronate <=> 2-Deoxy-5-keto-D-gluconic acid (R08503, EC 5.3.1.30). Catalysed by 5-deoxy-glucuronate isomerase: L085_03340.
* 2-Deoxy-5-keto-D-gluconic acid <=> 2-Deoxy-5-keto-D-gluconic acid 6-phosphate. 2-Deoxy-5-keto-D-gluconic acid + ATP <=> 2-Deoxy-5-keto-D-gluconic acid 6-phosphate + ADP (R05661, EC 2.7.1.92). Catalysed by 5-dehydro-2-deoxygluconokinase: L085_03320.
* Benzoyl phosphate <=> Benzoate. Benzoyl phosphate + H2O <=> Benzoate + Orthophosphate (R01421, EC 3.6.1.7). Catalysed by acylphosphatase: L085_19740.
* D-Glucuronate <=> D-Fructuronate (R01482, EC 5.3.1.12). Catalysed by glucuronate isomerase: L085_06800.
* Pyridoxamine <=> Pyridoxal. Pyridoxamine + H2O + Oxygen <=> Pyridoxal + Ammonia + Hydrogen peroxide (R01710, EC 1.4.3.5). Catalysed by pyridoxamine 5'-phosphate oxidase: L085_17525.
* Pyridoxine <=> Pyridoxal. Pyridoxine + Oxygen <=> Pyridoxal + Hydrogen peroxide (R01711, EC 1.4.3.5). Catalysed by pyridoxamine 5'-phosphate oxidase: L085_17525.
* L-Homoserine <=> O-Phospho-L-homoserine. ATP + L-Homoserine <=> ADP + O-Phospho-L-homoserine (R01771, EC 2.7.1.39). Catalysed by homoserine kinase: L085_00880.
* O-Phospho-L-homoserine <=> L-Threonine. O-Phospho-L-homoserine + H2O <=> L-Threonine + Orthophosphate (R01466, EC 4.2.3.1). Catalysed by threonine synthase: L085_00875.
* L-Threonine <=> Glycine. L-Threonine <=> Glycine + Acetaldehyde (R00751, EC 4.1.2.48). Catalysed by threonine aldolase: L085_20180.
* L-Homoserine <=> L-Aspartate 4-semialdehyde. L-Homoserine + NAD+ <=> L-Aspartate 4-semialdehyde + NADH + H+ (R01773, EC 1.1.1.3). Catalysed by bifunctional aspartokinase / homoserine dehydrogenase 1: thrA; bifunctional aspartokinase / homoserine dehydrogenase 2: metL.
* L-Homoserine <=> L-Aspartate 4-semialdehyde. L-Homoserine + NADP+ <=> L-Aspartate 4-semialdehyde + NADPH + H+ (R01775, EC 1.1.1.3). Catalysed by bifunctional aspartokinase / homoserine dehydrogenase 1: thrA; bifunctional aspartokinase / homoserine dehydrogenase 2: metL.
* L-Homoserine <=> O-Succinyl-L-homoserine. Succinyl-CoA + L-Homoserine <=> CoA + O-Succinyl-L-homoserine (R01777, EC 2.3.1.46). Catalysed by homoserine O-succinyltransferase/O-acetyltransferase: L085_05885.
* 2,4-Diketo-3-deoxy-L-fuconate <=> (S)-Lactate. 2,4-Diketo-3-deoxy-L-fuconate + H2O <=> (S)-Lactate + Pyruvate (R10691, EC 3.7.1.26). Catalysed by 2,4-didehydro-3-deoxy-L-rhamnonate hydrolase: L085_01125.
* D-Mannonate <=> D-Fructuronate. D-Mannonate + NAD+ <=> D-Fructuronate + NADH + H+ (R02454, EC 1.1.1.57). Catalysed by fructuronate reductase: L085_11985.
* Trimethylamine N-oxide <=> Trimethylamine. Trimethylamine + 2 Ferricytochrome c + H2O <=> Trimethylamine N-oxide + 2 Ferrocytochrome c + 2 H+ (R02560, EC 1.7.2.3). Catalysed by trimethylamine-N-oxide reductase (cytochrome c): L085_12010.
* 4-Hydroxyphenylacetate <=> 3,4-Dihydroxyphenylacetate. 4-Hydroxyphenylacetate + Oxygen + NADH + H+ <=> 3,4-Dihydroxyphenylacetate + NAD+ + H2O (R02698, EC 1.14.14.9). Catalysed by 4-hydroxyphenylacetate 3-monooxygenase: L085_01150; flavin reductase (NADH): L085_01145.
* N-Succinyl-LL-2,6-diaminoheptanedioate <=> LL-2,6-Diaminoheptanedioate. N-Succinyl-LL-2,6-diaminoheptanedioate + H2O <=> Succinate + LL-2,6-Diaminoheptanedioate (R02734, EC 3.5.1.18). Catalysed by succinyl-diaminopimelate desuccinylase: L085_10615.
* LL-2,6-Diaminoheptanedioate <=> meso-2,6-Diaminoheptanedioate (R02735, EC 5.1.1.7). Catalysed by diaminopimelate epimerase: dapF (L085_05330), L085_21605.
* meso-2,6-Diaminoheptanedioate <=> L-Lysine. meso-2,6-Diaminoheptanedioate <=> L-Lysine + CO2 (R00451, EC 4.1.1.20). Catalysed by diaminopimelate decarboxylase: L085_08910.
* Oxamate + Carbamoyl phosphate <=> Oxalureate. Carbamoyl phosphate + Oxamate <=> Orthophosphate + Oxalureate (R02937, EC 2.1.3.5). Catalysed by oxamate carbamoyltransferase subunit AllF: L085_22950; oxamate carbamoyltransferase subunit AllG: L085_22945; oxamate carbamoyltransferase subunit AllH: L085_22940.
* D-Fructose <=> D-Fructose 1-phosphate. Protein N(pi)-phospho-L-histidine + D-Fructose <=> Protein histidine + D-Fructose 1-phosphate (R03232, EC 2.7.1.202). Catalysed by fructose PTS system EIIBC or EIIC component: L085_12035.
* 2-Carboxy-2,5-dihydro-5-oxofuran-2-acetate <=> 3-Carboxy-cis,cis-muconate (R03307, EC 5.5.1.2). Catalysed by 3-carboxy-cis,cis-muconate cycloisomerase: L085_12800.
* 2-Carboxy-2,5-dihydro-5-oxofuran-2-acetate <=> 2-Oxo-2,3-dihydrofuran-5-acetate. 2-Carboxy-2,5-dihydro-5-oxofuran-2-acetate <=> 2-Oxo-2,3-dihydrofuran-5-acetate + CO2 (R03470, EC 4.1.1.44). Catalysed by 4-carboxymuconolactone decarboxylase: L085_21280; 3-oxoadipate enol-lactonase / 4-carboxymuconolactone decarboxylase: L085_12795.
* D-Allose <=> D-Allose 6-phosphate. ATP + D-Allose <=> ADP + D-Allose 6-phosphate (R03576, EC 2.7.1.55). Catalysed by allose kinase: L085_08445.
* D-Allose 6-phosphate <=> D-Allulose 6-phosphate (R09030, EC 5.3.1.6). Catalysed by ribose 5-phosphate isomerase B: L085_10685.
* D-Allulose 6-phosphate <=> D-Fructose 6-phosphate (R09031, EC 5.1.3.-). Catalysed by D-allulose-6-phosphate 3-epimerase: L085_08440.
* 7-Methyl-3-oxo-6-octenoyl-CoA <=> 5-Methylhex-4-enoyl-CoA + Acetyl-CoA. 7-Methyl-3-oxo-6-octenoyl-CoA + CoA <=> 5-Methylhex-4-enoyl-CoA + Acetyl-CoA (R08091, EC 2.3.1.16). Catalysed by acetyl-CoA acyltransferase: fadA, fadI.
* (2E)-5-Methylhexa-2,4-dienoyl-CoA <=> 3-Hydroxy-5-methylhex-4-enoyl-CoA. (2E)-5-Methylhexa-2,4-dienoyl-CoA + H2O <=> 3-Hydroxy-5-methylhex-4-enoyl-CoA (R08093, EC 4.2.1.17). Catalysed by enoyl-CoA hydratase: L085_13135; 3-hydroxyacyl-CoA dehydrogenase / enoyl-CoA hydratase / 3-hydroxybutyryl-CoA epimerase: fadJ; 3-hydroxyacyl-CoA dehydrogenase / enoyl-CoA hydratase / 3-hydroxybutyryl-CoA epimerase / enoyl-CoA isomerase: fadB.
* 3-Hydroxy-5-methylhex-4-enoyl-CoA <=> 5-Methyl-3-oxo-4-hexenoyl-CoA. 3-Hydroxy-5-methylhex-4-enoyl-CoA + NAD+ <=> 5-Methyl-3-oxo-4-hexenoyl-CoA + NADH + H+ (R08094, EC 1.1.1.35). Catalysed by 3-hydroxyacyl-CoA dehydrogenase / enoyl-CoA hydratase / 3-hydroxybutyryl-CoA epimerase: fadJ; 3-hydroxyacyl-CoA dehydrogenase / enoyl-CoA hydratase / 3-hydroxybutyryl-CoA epimerase / enoyl-CoA isomerase: fadB.
* 5-Methyl-3-oxo-4-hexenoyl-CoA <=> 3-Methylcrotonyl-CoA. 5-Methyl-3-oxo-4-hexenoyl-CoA + CoA <=> 3-Methylcrotonyl-CoA + Acetyl-CoA (R08095, EC 2.3.1.16). Catalysed by acetyl-CoA acyltransferase: fadA, fadI.
* 2-Aminoethylphosphonate <=> Phosphonoacetaldehyde. 2-Aminoethylphosphonate + Pyruvate <=> Phosphonoacetaldehyde + L-Alanine (R04152, EC 2.6.1.37). Catalysed by 2-aminoethylphosphonate-pyruvate transaminase: L085_18020.
* O-Phospho-L-serine <=> 3-Phosphonooxypyruvate. O-Phospho-L-serine + 2-Oxoglutarate <=> 3-Phosphonooxypyruvate + L-Glutamate (R04173, EC 2.6.1.52). Catalysed by phosphoserine aminotransferase: L085_20035.
* 2,3,4,5-Tetrahydrodipicolinate <=> (2S,4S)-4-Hydroxy-2,3,4,5-tetrahydrodipicolinate. 2,3,4,5-Tetrahydrodipicolinate + NAD+ + H2O <=> (2S,4S)-4-Hydroxy-2,3,4,5-tetrahydrodipicolinate + NADH + H+ (R04198, EC 1.17.1.8). Catalysed by 4-hydroxy-tetrahydrodipicolinate reductase: L085_00765.
* 2,3,4,5-Tetrahydrodipicolinate <=> (2S,4S)-4-Hydroxy-2,3,4,5-tetrahydrodipicolinate. 2,3,4,5-Tetrahydrodipicolinate + NADP+ + H2O <=> (2S,4S)-4-Hydroxy-2,3,4,5-tetrahydrodipicolinate + NADPH + H+ (R04199, EC 1.17.1.8). Catalysed by 4-hydroxy-tetrahydrodipicolinate reductase: L085_00765.
* Protoanemonin <=> cis-Acetylacrylate. Protoanemonin + H2O <=> cis-Acetylacrylate (R05510, EC 3.1.1.45). Catalysed by carboxymethylenebutenolidase: L085_05600.
* 2,3,4,5-Tetrahydrodipicolinate <=> N-Succinyl-2-L-amino-6-oxoheptanedioate. Succinyl-CoA + 2,3,4,5-Tetrahydrodipicolinate + H2O <=> CoA + N-Succinyl-2-L-amino-6-oxoheptanedioate (R04365, EC 2.3.1.117). Catalysed by 2,3,4,5-tetrahydropyridine-2,6-dicarboxylate N-succinyltransferase: dapD (L085_09130).
* N-Succinyl-LL-2,6-diaminoheptanedioate <=> N-Succinyl-2-L-amino-6-oxoheptanedioate. N-Succinyl-LL-2,6-diaminoheptanedioate + 2-Oxoglutarate <=> N-Succinyl-2-L-amino-6-oxoheptanedioate + L-Glutamate (R04475, EC 2.6.1.17). Catalysed by acetylornithine/N-succinyldiaminopimelate aminotransferase: argD (L085_02935).
* cis-4-Carboxymethylenebut-2-en-4-olide <=> 2-Maleylacetate. cis-4-Carboxymethylenebut-2-en-4-olide + H2O <=> 2-Maleylacetate (R03893, EC 3.1.1.45). Catalysed by carboxymethylenebutenolidase: L085_05600.
* trans-3-Chloro-2-propene-1-ol <=> trans-3-Chloroallyl aldehyde. trans-3-Chloro-2-propene-1-ol + NAD+ <=> trans-3-Chloroallyl aldehyde + NADH + H+ (R05233, EC 1.1.1.1). Catalysed by S-(hydroxymethyl)glutathione dehydrogenase / alcohol dehydrogenase: L085_20795; acetaldehyde dehydrogenase / alcohol dehydrogenase: L085_15225; alcohol dehydrogenase, propanol-preferring: L085_16690.
* cis-3-Chloro-2-propene-1-ol <=> cis-3-Chloroallyl aldehyde. cis-3-Chloro-2-propene-1-ol + NAD+ <=> cis-3-Chloroallyl aldehyde + NADH + H+ (R05234, EC 1.1.1.1). Catalysed by S-(hydroxymethyl)glutathione dehydrogenase / alcohol dehydrogenase: L085_20795; acetaldehyde dehydrogenase / alcohol dehydrogenase: L085_15225; alcohol dehydrogenase, propanol-preferring: L085_16690.
* Phenylacetaldehyde <=> Phenylacetic acid. Phenylacetaldehyde + NAD+ + H2O <=> Phenylacetic acid + NADH + H+ (R02536, EC 1.2.1.39). Catalysed by phenylacetaldehyde dehydrogenase: L085_23850.
* Benzoylacetyl-CoA <=> Benzoyl-CoA. Benzoylacetyl-CoA + CoA <=> Benzoyl-CoA + Acetyl-CoA (R05506, EC 2.3.1.16). Catalysed by acetyl-CoA acyltransferase: fadA, fadI.
* Phenylpropanoate <=> cis-3-(Carboxy-ethyl)-3,5-cyclo-hexadiene-1,2-diol. Phenylpropanoate + Oxygen + NADH + H+ <=> cis-3-(Carboxy-ethyl)-3,5-cyclo-hexadiene-1,2-diol + NAD+ (R06782, EC 1.14.12.19). Catalysed by 3-phenylpropionate/trans-cinnamate dioxygenase ferredoxin reductase component: L085_08140.
* cis-2-Chloro-4-carboxymethylenebut-2-en-1,4-olide <=> 2-Chloromaleylacetate. cis-2-Chloro-4-carboxymethylenebut-2-en-1,4-olide + H2O <=> 2-Chloromaleylacetate (R05511, EC 3.1.1.45). Catalysed by carboxymethylenebutenolidase: L085_05600.
* trans-4-Carboxymethylenebut-2-en-4-olide <=> 2-Maleylacetate. trans-4-Carboxymethylenebut-2-en-4-olide + H2O <=> 2-Maleylacetate (R06838, EC 3.1.1.45). Catalysed by carboxymethylenebutenolidase: L085_05600.
* Urea-1-carboxylate <=> CO2. Urea-1-carboxylate + H2O <=> 2 CO2 + 2 Ammonia (R00005, EC 3.5.1.54). Catalysed by allophanate hydrolase: L085_21510.
* Biuret <=> Urea-1-carboxylate. Biuret + H2O <=> Urea-1-carboxylate + Ammonia (R05563, EC 3.5.1.84). Catalysed by biuret amidohydrolase: L085_16915.
* D-Mannonate <=> 2-Dehydro-3-deoxy-D-gluconate. D-Mannonate <=> 2-Dehydro-3-deoxy-D-gluconate + H2O (R05606, EC 4.2.1.8). Catalysed by mannonate dehydratase: L085_11990.
* N-Cyclohexylformamide <=> Cyclohexyl isocyanide. N-Cyclohexylformamide <=> Cyclohexyl isocyanide + H2O (R05771, EC 4.2.1.103). Catalysed by cyclohexyl-isocyanide hydratase: L085_21850.
* 2,5-Dichloro-carboxymethylenebut-2-en-4-olide <=> 2,5-Dichloro-4-oxohex-2-enedioate. 2,5-Dichloro-carboxymethylenebut-2-en-4-olide + H2O <=> 2,5-Dichloro-4-oxohex-2-enedioate (R06835, EC 3.1.1.45). Catalysed by carboxymethylenebutenolidase: L085_05600.
* 1-Hydroxymethylnaphthalene <=> 1-Naphthaldehyde. 1-Hydroxymethylnaphthalene + NAD+ <=> 1-Naphthaldehyde + NADH + H+ (R06917, EC 1.1.1.1). Catalysed by S-(hydroxymethyl)glutathione dehydrogenase / alcohol dehydrogenase: L085_20795; acetaldehyde dehydrogenase / alcohol dehydrogenase: L085_15225; alcohol dehydrogenase, propanol-preferring: L085_16690.
* (2-Naphthyl)methanol <=> 2-Naphthaldehyde. (2-Naphthyl)methanol + NAD+ <=> 2-Naphthaldehyde + NADH + H+ (R06927, EC 1.1.1.1). Catalysed by S-(hydroxymethyl)glutathione dehydrogenase / alcohol dehydrogenase: L085_20795; acetaldehyde dehydrogenase / alcohol dehydrogenase: L085_15225; alcohol dehydrogenase, propanol-preferring: L085_16690.
* Trinitrotoluene <=> 4-Hydroxylamino-2,6-dinitrotoluene. Trinitrotoluene + 2 NADPH + 2 H+ <=> 4-Hydroxylamino-2,6-dinitrotoluene + 2 NADP+ + H2O (R08014, EC 1.-.-.-). Catalysed by N-ethylmaleimide reductase: L085_05030, L085_17605.
* Trinitrotoluene <=> 4-Hydroxylamino-2,6-dinitrotoluene. Trinitrotoluene + 2 NADH + 2 H+ <=> 4-Hydroxylamino-2,6-dinitrotoluene + 2 NAD+ + H2O (R08017, EC 1.-.-.-). Catalysed by N-ethylmaleimide reductase: L085_05030, L085_17605.
* Trinitrotoluene <=> 2-Hydroxylamino-4,6-dinitrotoluene. Trinitrotoluene + 2 NADH + 2 H+ <=> 2-Hydroxylamino-4,6-dinitrotoluene + 2 NAD+ + H2O (R08042, EC 1.-.-.-). Catalysed by N-ethylmaleimide reductase: L085_05030, L085_17605.
* 5-Fluoromuconolactone <=> 2-Maleylacetate. 5-Fluoromuconolactone + H2O <=> 2-Maleylacetate + Hydrofluoric acid (R08120, EC 3.1.1.45). Catalysed by carboxymethylenebutenolidase: L085_05600.
* 4-Fluoromuconolactone <=> 2-Maleylacetate. 4-Fluoromuconolactone + H2O <=> 2-Maleylacetate + Hydrofluoric acid (R08121, EC 3.1.1.45). Catalysed by carboxymethylenebutenolidase: L085_05600.
* L-Fucose <=> L-Fucono-1,5-lactone. L-Fucose + NAD+ <=> L-Fucono-1,5-lactone + NADH + H+ (R08926, EC 1.1.1.122). Catalysed by D-threo-aldose 1-dehydrogenase: L085_03455.
* L-Fucono-1,5-lactone <=> L-Fuconate. L-Fucono-1,5-lactone + H2O <=> L-Fuconate (R10689, EC 3.1.1.120). Catalysed by L-fucono-1,5-lactonase: L085_01115.
* L-Fuconate <=> 2-Dehydro-3-deoxy-L-fuconate. L-Fuconate <=> 2-Dehydro-3-deoxy-L-fuconate + H2O (R03688, EC 4.2.1.68). Catalysed by L-fuconate dehydratase: L085_01120.
* 2-Dehydro-3-deoxy-L-fuconate <=> 2,4-Diketo-3-deoxy-L-fuconate. 2-Dehydro-3-deoxy-L-fuconate + NAD+ <=> 2,4-Diketo-3-deoxy-L-fuconate + NADH + H+ (R10690, EC 1.1.1.434). Catalysed by 2-dehydro-3-deoxy-L-fuconate 4-dehydrogenase: L085_01130.
* 2,3,5-Trichlorodienelactone <=> 2,3,5-Trichloromaleylacetate. 2,3,5-Trichlorodienelactone + H2O <=> 2,3,5-Trichloromaleylacetate (R09136, EC 3.1.1.45). Catalysed by carboxymethylenebutenolidase: L085_05600.
* 3-Chloro-2-methyldienelactone <=> 3-Chloro-2-methylmaleylacetate. 3-Chloro-2-methyldienelactone + H2O <=> 3-Chloro-2-methylmaleylacetate (R09220, EC 3.1.1.45). Catalysed by carboxymethylenebutenolidase: L085_05600.
* 2-Chloro-5-methyl-cis-dienelactone <=> 2-Chloro-5-methylmaleylacetate. 2-Chloro-5-methyl-cis-dienelactone + H2O <=> 2-Chloro-5-methylmaleylacetate (R09222, EC 3.1.1.45). Catalysed by carboxymethylenebutenolidase: L085_05600.
* Ethanol <=> Acetaldehyde. Ethanol + Ubiquinone <=> Acetaldehyde + Ubiquinol (R09479, EC 1.1.5.5). Catalysed by alcohol dehydrogenase (quinone), cytochrome c subunit: L085_17940.
* (R)-Lactate <=> Methylglyoxal. (R)-Lactate <=> Methylglyoxal + H2O (R09796, EC 4.2.1.130). Catalysed by D-lactate dehydratase / protein deglycase: L085_12445.
* 1D-chiro-Inositol <=> 1-Keto-D-chiro-inositol. 1D-chiro-Inositol + NAD+ <=> 1-Keto-D-chiro-inositol + NADH + H+ (R09951, EC 1.1.1.369). Catalysed by myo-inositol 2-dehydrogenase / D-chiro-inositol 1-dehydrogenase: L085_03310.
* 1-Keto-D-chiro-inositol <=> 2,4,6/3,5-Pentahydroxycyclohexanone (R09952, EC 5.3.99.11). Catalysed by 2-keto-myo-inositol isomerase: L085_03355.
* Methanesulfonic acid <=> Sulfite. Methanesulfonic acid + Reduced FMN + Oxygen <=> FMN + Sulfite + H2O + Formaldehyde (R10206, EC 1.14.14.34, 1.14.14.5). Catalysed by FMN reductase: L085_19870; alkanesulfonate monooxygenase: L085_12605, L085_19880.
* beta-L-Fucopyranose <=> L-Fucono-1,5-lactone. beta-L-Fucopyranose + NADP+ <=> L-Fucono-1,5-lactone + NADPH + H+ (R13105, EC 1.1.1.435). Catalysed by L-fucose dehydrogenase: L085_01110.
* 3,24-Dioxocholest-4-en-26-oyl-CoA <=> 3-Oxochol-4-en-24-oyl-CoA. 3,24-Dioxocholest-4-en-26-oyl-CoA + CoA <=> 3-Oxochol-4-en-24-oyl-CoA + Propanoyl-CoA (R13467, EC 2.3.1.16). Catalysed by acetyl-CoA acyltransferase: fadA, fadI.
* 3,22-Dioxochol-4-en-24-oyl-CoA <=> 3-Oxopregnene-20-carboxyl-CoA. 3,22-Dioxochol-4-en-24-oyl-CoA + CoA <=> 3-Oxopregnene-20-carboxyl-CoA + Acetyl-CoA (R13471, EC 2.3.1.16). Catalysed by acetyl-CoA acyltransferase: fadA, fadI.
* 3-[(3aS,4S,5R,7aS)-5-Hydroxy-7a-methyl-1-oxooctahydro-1H-inden-4-yl]-3-oxopropanoyl-CoA <=> (3aS,4S,5R,7aS)-5-Hydroxy-7a-methyl-1-oxooctahydro-1H-indene-4-carboxyl-CoA + Acetyl-CoA. 3-[(3aS,4S,5R,7aS)-5-Hydroxy-7a-methyl-1-oxooctahydro-1H-inden-4-yl]-3-oxopropanoyl-CoA + CoA <=> (3aS,4S,5R,7aS)-5-Hydroxy-7a-methyl-1-oxooctahydro-1H-indene-4-carboxyl-CoA + Acetyl-CoA (R13479, EC 2.3.1.16). Catalysed by acetyl-CoA acyltransferase: fadA, fadI.
* 9-Carboxy-6-methyl-3,7-dioxononanoyl-CoA <=> 7-Carboxy-4-methyl-5-oxoheptanoyl-CoA. 9-Carboxy-6-methyl-3,7-dioxononanoyl-CoA + CoA <=> 7-Carboxy-4-methyl-5-oxoheptanoyl-CoA + Acetyl-CoA (R13483, EC 2.3.1.16). Catalysed by acetyl-CoA acyltransferase: fadA, fadI.
* Guanidine <=> Carboxyguanidine. ATP + Guanidine + HCO3- <=> ADP + Orthophosphate + Carboxyguanidine (R13626, EC 6.3.4.26). Catalysed by urea/guanidine carboxylase: L085_21505.

[Other genes on the map]
* L085_13665: RbsD/FucU transporter [K02431; EC 5.1.3.29]
* L085_12015: trimethylamine N-oxide (TMAO) reductase I, cytochrome c-type subunit [K03532]
* L085_09985: [2Fe-2S] ferredoxin [K04755]
* L085_01485: alkanesulfonate monooxygenase [K17228; EC 1.14.14.35]
* L085_13465: hypothetical protein [K26933; EC 4.2.99.25]
* L085_01105: hypothetical protein [K29028; EC 5.1.3.29]

The pathway described above: Microbial metabolism in diverse environments - Serratia sp. FS14
KEGG pathway serf01120

[Modules complete in this genome]
* Pentose phosphate pathway (Pentose phosphate cycle) (M00004)
* Pentose phosphate pathway, oxidative phase, glucose-6P => ribulose-5P (M00006)
* Pentose phosphate pathway, non-oxidative phase, fructose-6P => ribose-5P (M00007)
* Entner-Doudoroff pathway, glucose-6P => glyceraldehyde-3P + pyruvate (M00008)
* Assimilatory sulfate reduction, sulfate => H2S (M00176)
* Homoprotocatechuate degradation, homoprotocatechuate => 2-oxohept-3-enedioate (M00533)
* Nicotinate degradation, nicotinate => fumarate (M00622)
* Phosphate acetyltransferase-acetate kinase pathway, acetyl-CoA => acetate (M00579)
* CAM (Crassulacean acid metabolism), dark (M00168)
* Phenylacetate degradation, phenylaxetate => acetyl-CoA/succinyl-CoA (M00878)
* Methylcitrate cycle (M00982)

[Related pathways]
* Glycolysis / Gluconeogenesis; Citrate cycle (TCA cycle); Pentose phosphate pathway; Fructose and mannose metabolism; Ascorbate and aldarate metabolism; Purine metabolism; Glycine, serine and threonine metabolism; Lysine biosynthesis; Lysine degradation; Tyrosine metabolism; Phenylalanine metabolism; Chlorocyclohexane and chlorobenzene degradation; Benzoate degradation; Fluorobenzoate degradation; Phosphonate and phosphinate metabolism; Inositol phosphate metabolism; Pyruvate metabolism; Xylene degradation; Toluene degradation; Chloroalkane and chloroalkene degradation; Naphthalene degradation; Aminobenzoate degradation; Glyoxylate and dicarboxylate metabolism; Nitrotoluene degradation; Styrene degradation; Methane metabolism; Carbon fixation by Calvin cycle; Other carbon fixation pathways; Vitamin B6 metabolism; Nicotinate and nicotinamide metabolism; Atrazine degradation; Pinene, camphor and geraniol degradation; Nitrogen metabolism; Sulfur metabolism; Caprolactam degradation
